Pathway: Pentose phosphate pathway - Listeria monocytogenes serotype 4b LL195
KEGG pathway lmog00030
Organism: Listeria monocytogenes serotype 4b LL195 (Prokaryotes > Bacteria > Bacilli > Listeria)
Genes are placed on KEGG's reference pathway by orthology. The organism may not use every step.
Class: Metabolism > Carbohydrate metabolism

Pentose phosphate pathway (Pentose phosphate cycle) (module M00004, complete in this genome)
Step 1: beta-D-Glucose 6-phosphate => D-Glucono-1,5-lactone 6-phosphate. beta-D-Glucose 6-phosphate + NADP+ <=> D-Glucono-1,5-lactone 6-phosphate + NADPH + H+ (R02736, EC 1.1.1.363, 1.1.1.49). Catalysed by glucose-6-phosphate 1-dehydrogenase: zwf (BN389_19970). Alternatively: beta-D-Glucose 6-phosphate + NAD+ <=> D-Glucono-1,5-lactone 6-phosphate + NADH + H+ (R10907, EC 1.1.1.363). Catalysed by glucose-6-phosphate 1-dehydrogenase: zwf.
Step 2: D-Glucono-1,5-lactone 6-phosphate => 6-Phospho-D-gluconate. D-Glucono-1,5-lactone 6-phosphate + H2O <=> 6-Phospho-D-gluconate (R02035, EC 3.1.1.31). Catalysed by 6-phosphogluconolactonase: ykgB (BN389_05950).
Step 3: 6-Phospho-D-gluconate => D-Ribulose 5-phosphate. 6-Phospho-D-gluconate + NADP+ <=> D-Ribulose 5-phosphate + CO2 + NADPH + H+ (R01528, EC 1.1.1.44). Catalysed by 6-phosphogluconate dehydrogenase: BN389_14010. Alternatively: 6-Phospho-D-gluconate + NAD+ <=> D-Ribulose 5-phosphate + CO2 + NADH + H+ (R10221, EC 1.1.1.343). Catalysed by 6-phosphogluconate dehydrogenase: BN389_14010.
Step 4: D-Ribulose 5-phosphate <=> D-Xylulose 5-phosphate (R01529, EC 5.1.3.1). Catalysed by ribulose-phosphate 3-epimerase: rpe (BN389_05370), rpe_2 (BN389_05430), rpe_3 (BN389_18430), rpe_4 (BN389_26250), rpe_5 (BN389_26270).
Step 5: From the product of step 3: D-Ribulose 5-phosphate <=> D-Ribose 5-phosphate. D-Ribose 5-phosphate <=> D-Ribulose 5-phosphate (R01056, EC 5.3.1.6). Catalysed by ribose 5-phosphate isomerase A: rpiA (BN389_10060); ribose 5-phosphate isomerase B: rpiB (BN389_03680), rpiB_2 (BN389_05360), rpiB_3 (BN389_26280), ywlF (BN389_26400).
Step 6: D-Ribose 5-phosphate + D-Xylulose 5-phosphate <=> Sedoheptulose 7-phosphate + D-Glyceraldehyde 3-phosphate. Sedoheptulose 7-phosphate + D-Glyceraldehyde 3-phosphate <=> D-Ribose 5-phosphate + D-Xylulose 5-phosphate (R01641, EC 2.2.1.1). Catalysed by transketolase: tkt (BN389_03650), BN389_10640, BN389_10650, tkt_2 (BN389_13300), tkt_3 (BN389_26260).
Step 7: Sedoheptulose 7-phosphate + D-Glyceraldehyde 3-phosphate <=> D-Erythrose 4-phosphate + D-Fructose 6-phosphate (R08575, EC 2.2.1.2). Catalysed by transaldolase: tal2 (BN389_03660), tal1 (BN389_27180).
Step 8: D-Erythrose 4-phosphate + D-Xylulose 5-phosphate <=> D-Fructose 6-phosphate + D-Glyceraldehyde 3-phosphate. D-Fructose 6-phosphate + D-Glyceraldehyde 3-phosphate <=> D-Erythrose 4-phosphate + D-Xylulose 5-phosphate (R01067, EC 2.2.1.1). Catalysed by transketolase: tkt, BN389_10640, BN389_10650, tkt_2, tkt_3.
Step 9: D-Fructose 6-phosphate <=> alpha-D-Glucose 6-phosphate. alpha-D-Glucose 6-phosphate <=> D-Fructose 6-phosphate (R13199, EC 5.3.1.9). Catalysed by glucose-6-phosphate isomerase: pgi (BN389_23320).
Step 10: alpha-D-Glucose 6-phosphate <=> beta-D-Glucose 6-phosphate (R02739, EC 5.3.1.9). Catalysed by glucose-6-phosphate isomerase: pgi.

Formaldehyde assimilation, ribulose monophosphate pathway (module M00345, partly present)
Step 1: D-Ribulose 5-phosphate + Formaldehyde <=> D-arabino-Hex-3-ulose 6-phosphate. Reaction R05338. No gene is listed for this step.
Step 2: D-arabino-Hex-3-ulose 6-phosphate <=> D-Fructose 6-phosphate. Reaction R05339. No gene is listed for this step.
Step 3: D-Fructose 6-phosphate => D-Fructose 1,6-bisphosphate. ATP + D-Fructose 6-phosphate <=> ADP + D-Fructose 1,6-bisphosphate (R00756, EC 2.7.1.11). Catalysed by 6-phosphofructokinase 1: pfkA (BN389_15960).
Step 4: D-Fructose 1,6-bisphosphate <=> D-Glyceraldehyde 3-phosphate. D-Fructose 1,6-bisphosphate <=> Glycerone phosphate + D-Glyceraldehyde 3-phosphate (R01068, EC 4.1.2.13). Catalysed by fructose-bisphosphate aldolase, class II: gatY (BN389_03830), gatY_2 (BN389_21660), gatY_3 (BN389_21670).

Further reactions
D-Ribose 5-phosphate <=> 5-Phospho-alpha-D-ribose 1-diphosphate. ATP + D-Ribose 5-phosphate <=> AMP + 5-Phospho-alpha-D-ribose 1-diphosphate (R01049, EC 2.7.6.1). Catalysed by ribose-phosphate pyrophosphokinase: prs1 (BN389_02130), prs2 (BN389_05470).
D-Fructose 1,6-bisphosphate => D-Fructose 6-phosphate. D-Fructose 1,6-bisphosphate + H2O <=> D-Fructose 6-phosphate + Orthophosphate (R00762, EC 3.1.3.11). Catalysed by fructose-1,6-bisphosphatase III: fbp (BN389_08580).
alpha-D-Glucose 6-phosphate <=> beta-D-Fructose 6-phosphate (R02740, EC 5.3.1.9). Catalysed by glucose-6-phosphate isomerase: pgi.
D-Gluconic acid => 6-Phospho-D-gluconate. ATP + D-Gluconic acid <=> ADP + 6-Phospho-D-gluconate (R01737, EC 2.7.1.12). Catalysed by gluconokinase: gntK (BN389_26810).
alpha-D-Ribose 1-phosphate <=> D-Ribose 5-phosphate (R01057, EC 5.4.2.2, 5.4.2.7). Catalysed by phosphoglucomutase: pgcA_2 (BN389_24380); phosphopentomutase: deoB (BN389_19790).
2-Deoxy-D-ribose 1-phosphate <=> 2-Deoxy-D-ribose 5-phosphate (R02749, EC 5.4.2.7). Catalysed by phosphopentomutase: deoB.
2-Deoxy-D-ribose 5-phosphate <=> D-Glyceraldehyde 3-phosphate. 2-Deoxy-D-ribose 5-phosphate <=> D-Glyceraldehyde 3-phosphate + Acetaldehyde (R01066, EC 4.1.2.4). Catalysed by deoxyribose-phosphate aldolase: deoC (BN389_20130).

Modules complete in this genome
Pentose phosphate pathway (Pentose phosphate cycle) (M00004)
PRPP biosynthesis, ribose-5P => PRPP (M00005)
Pentose phosphate pathway, oxidative phase, glucose-6P => ribulose-5P (M00006)
Pentose phosphate pathway, non-oxidative phase, fructose-6P => ribose-5P (M00007)
